One subsystem of 291645.0 (lanl/friendlyNets), a genome-scale metabolic model of Bacteroides nordii: 10 reactions and 7 genes.
The model file names no subsystems; reactions are grouped by the subsystem or pathway that their identifiers have in BiGG, VMH, KEGG or MetaCyc, so a group may be only a fragment of its pathway.

- 1-deoxy-D-xylulose5-phosphate + 3-Amino-2-oxopropyl phosphate → Phosphate + Pyridoxine phosphate + 2 H2O + H+ in the cytosol. pyridoxine 5'-phosphate synthase (EC 2.6.99.2), encoded by K8P02_RS14120.
- O2 + Pyridoxine phosphate → Pyridoxal phosphate + H2O2 in the cytosol. Pyridoxine 5-phosphate:oxygen oxidoreductase (deaminating) (EC 1.4.3.5), encoded by WP_264381163.1.
- 4-(Phosphonooxy)-threonine + NAD ⇌ 2-Amino-3-oxo-4-phosphonooxybutyrate + NADH + H+ in the cytosol. NAD-dependent threonine 4-phosphate dehydrogenase (EC 1.1.1.262), encoded by pdxA.
- 4-Phosphoerythronate + NAD ⇌ 2-Oxo-3-hydroxy-4-phosphobutanoate + NADH + H+ in the cytosol. 4-phospho-D-erythronate:NAD+ 2-oxidoreductase (EC 1.1.1.290), encoded by WP_195661431.1.
- 2-Oxoglutarate + 4-(Phosphonooxy)-threonine ⇌ L-Glutamate + 2-Oxo-3-hydroxy-4-phosphobutanoate in the cytosol. O-Phospho-4-hydroxy-L-threonine:2-oxoglutarate aminotransferase (EC 2.6.1.52), encoded by WP_002560535.1.
- Pyridoxal + ATP → ADP + Pyridoxal phosphate + H+ in the cytosol. ATP:pyridoxal 5'-phosphotransferase (EC 2.7.1.35), encoded by K8P02_RS02525.
- H2O + 4-(Phosphonooxy)-threonine → 4-Hydroxy-L-threonine + Phosphate in the cytosol. O-Phospho-4-hydroxy-L-threonine phospho-lyase (adding water) (EC 4.2.3.1), encoded by WP_234130625.1.
- Pyridoxol + ATP → ADP + H+ + Pyridoxine phosphate in the cytosol. ATP:pyridoxine 5'-phosphotransferase (EC 2.7.1.-, 2.7.1.35), encoded by K8P02_RS02525.
- PM + ATP → ADP + H+ + Pyridoxamine phosphate in the cytosol. ATP:pyridoxal 5'-phosphotransferase (EC 2.7.1.35), encoded by K8P02_RS02525.
- Pyridoxamine phosphate + H2O + O2 → Pyridoxal phosphate + NH3 + H2O2 in the cytosol. Pyridoxamine-5'-phosphate:oxygen oxidoreductase (deaminating) (EC 1.4.3.5), encoded by WP_264381163.1.

Genes: K8P02_RS14120, WP_264381163.1, pdxA, WP_195661431.1, K8P02_RS02525, WP_234130625.1, WP_002560535.1

Subsystem: Vitamin B6 metabolism